# Phosphatidylcholine Biosynthesis PC(20:5(5Z,8Z,11Z,14Z,17Z)/18:0) (PW151974)

Organism: Bos taurus
Category: Metabolic
Propagated by homology from PW015642

## Summary
Phosphatidylcholines (PC) are a class of phospholipids that incorporate a phosphocholine headgroup into a diacylglycerol backbone. They are the most abundant phospholipid in eukaryotic cell membranes and has both structural and signalling roles. In eukaryotes, there exist two phosphatidylcholine biosynthesis pathways: the Kennedy pathway and the methylation pathway. The Kennedy pathway begins with the direct phosphorylation of free choline into phosphocholine followed by conversion into CDP-choline and subsequently phosphatidylcholine. It is the major synthesis route in animals. The methylation pathway involves the 3 successive methylations of phosphatidylethanolamine to form phosphatidylcholine. The first reaction of the Kennedy pathway involves the cytosol-localized enzyme choline/ethanolamine kinase catalyzing the conversion of choline into phosphocholine. Second, choline-phosphate cytidylyltransferase, localized to the endoplasmic reticulum membrane, catalyzes the conversion of phosphocholine to CDP-choline. Last, choline/ethanolaminephosphotransferase catalyzes phosphatidylcholine biosynthesis from CDP-choline. It requires either magnesium or manganese ions as cofactors. A parallel Kennedy pathway forms phosphatidylethanolamine from ethanolamine - the only difference being a different enzyme, ethanolamine-phosphate cytidylyltransferase, catalyzing the second step. Phosphatidylethanolamine is also synthesized from phosphatidylserine in the mitochondrial membrane by phosphatidylserine decarboxylase. Phosphatidylethanolamine funnels into the methylation pathway in which phosphatidylethanolamine N-methyltransferase (PEMT) then catalyzes three sequential N-methylation steps to convert phosphatidylethanolamine to phosphatidylcholine. PEMT uses S-adenosyl-L-methionine as a methyl donor.

## Reactions among these elements
1. Ethanolamine + Adenosine triphosphate => O-Phosphoethanolamine + Adenosine diphosphate + Hydrogen Ion; catalyst: Choline/ethanolamine kinase
2. Cytidine triphosphate + O-Phosphoethanolamine => Pyrophosphate + CDP-ethanolamine; catalyst: Ethanolamine-phosphate cytidylyltransferase (PCYT2)
3. CDP-ethanolamine + DG(20:5(5Z,8Z,11Z,14Z,17Z)/18:0/0:0) => Cytidine monophosphate + PE(20:5(5Z,8Z,11Z,14Z,17Z)/18:0); catalyst: Choline/ethanolaminephosphotransferase
4. S-Adenosylmethionine + PE(20:5(5Z,8Z,11Z,14Z,17Z)/18:0) => S-Adenosylhomocysteine + PE-NMe(20:5(5Z,8Z,11Z,14Z,17Z)/18:0); catalyst: Phosphatidylethanolamine N-methyltransferase
5. PE-NMe(20:5(5Z,8Z,11Z,14Z,17Z)/18:0) + S-Adenosylmethionine => PE-NMe2(20:5(5Z,8Z,11Z,14Z,17Z)/18:0) + S-Adenosylhomocysteine; catalyst: Phosphatidylethanolamine N-methyltransferase
6. S-Adenosylmethionine + PE-NMe2(20:5(5Z,8Z,11Z,14Z,17Z)/18:0) => S-Adenosylhomocysteine + PC(20:5(5Z,8Z,11Z,14Z,17Z)/18:0); catalyst: Phosphatidylethanolamine N-methyltransferase
7. Choline + Adenosine triphosphate => Phosphorylcholine + Adenosine diphosphate; catalyst: Choline/ethanolamine kinase
8. Phosphorylcholine + Cytidine triphosphate + Hydrogen Ion => CDP-Choline + Pyrophosphate; catalyst: Choline-phosphate cytidylyltransferase (PCYT2)
9. CDP-Choline + DG(20:5(5Z,8Z,11Z,14Z,17Z)/18:0/0:0) => Cytidine monophosphate + Hydrogen Ion + PC(20:5(5Z,8Z,11Z,14Z,17Z)/18:0); catalyst: Choline/ethanolaminephosphotransferase
10. Phosphorylcholine => CDP-Choline; catalyst: Choline-phosphate cytidylyltransferase A (PCYT2)
11. PS(20:5(5Z,8Z,11Z,14Z,17Z)/18:0) => PE(20:5(5Z,8Z,11Z,14Z,17Z)/18:0) + Carbon dioxide; catalyst: Phosphatidylserine decarboxylase

## Proteins
Ethanolamine-phosphate cytidylyltransferase (PCYT2, Q5EA75); Phosphatidylethanolamine N-methyltransferase (PEMT, Q7YRH6); Choline-phosphate cytidylyltransferase; Choline/ethanolamine kinase; Choline/EthanolaminePhosphoTransferase

## Genes in the diagram
CHKA, CHPT1

## Metabolites
Adenosine diphosphate; Adenosine triphosphate; Carbon dioxide; CDP-Choline; CDP-ethanolamine; Choline; Cytidine monophosphate; Cytidine triphosphate; DG(20:5(5Z,8Z,11Z,14Z,17Z)/18:0/0:0); Ethanolamine; Hydrogen Ion; O-Phosphoethanolamine; PC(20:5(5Z,8Z,11Z,14Z,17Z)/18:0); PE(20:5(5Z,8Z,11Z,14Z,17Z)/18:0); PE-NMe(20:5(5Z,8Z,11Z,14Z,17Z)/18:0); PE-NMe2(20:5(5Z,8Z,11Z,14Z,17Z)/18:0); Phosphorylcholine; PS(20:5(5Z,8Z,11Z,14Z,17Z)/18:0); Pyrophosphate; S-Adenosylhomocysteine; S-Adenosylmethionine